Mismatch repair - Listeria monocytogenes EGD (serotype 1/2a)
KEGG pathway lmod03430
Organism: Listeria monocytogenes EGD (serotype 1/2a) (Prokaryotes > Bacteria > Bacilli > Listeria)
Genes are placed on KEGG's reference pathway by orthology. The organism may not use every step.
Class: Genetic Information Processing > Replication and repair

Genes
* ligA (LMON_1825): DNA ligase (NAD+) [K01972; EC 6.5.1.2]
* dnaE (LMON_1641): DNA polymerase III subunit alpha [K02337; EC 2.7.7.7]
* dnaN (LMON_0002): DNA polymerase III subunit beta [K02338; EC 2.7.7.7]
* holA (LMON_1545): DNA polymerase III subunit delta [K02340; EC 2.7.7.7]
* LMON_0159: DNA polymerase III subunit delta' [K02341; EC 2.7.7.7]
* dnaX (LMON_2727): DNA polymerase III subunit gamma/tau [K02343; EC 2.7.7.7]
* ssb (LMON_0046): single-strand DNA-binding protein [K03111]
* LMON_2536: single-strand DNA-binding protein [K03111]
* mutS (LMON_1466): DNA mismatch repair protein MutS [K03555]
* mutL (LMON_1467): DNA mismatch repair protein MutL [K03572]
* xseA (LMON_1424): exodeoxyribonuclease VII large subunit [K03601; EC 3.1.11.6]
* LMON_1425: exodeoxyribonuclease VII small subunit [K03602; EC 3.1.11.6]
* pcrA (LMON_1826): ATP-dependent DNA helicase UvrD/PcrA/SRS2 [K03657; EC 5.6.2.4]
* polC (LMON_1383): DNA polymerase III subunit alpha, Gram-positive type [K03763; EC 2.7.7.7]
* LMON_1226: DNA mismatch repair protein MutS2 [K07456]
* LMON_1591: single-stranded-DNA-specific exonuclease [K07462; EC 3.1.-.-]
